A KEGG organism pathway
Organism: Erythrobacter sp. KY5 (Prokaryotes > Bacteria > Alphaproteobacteria > Erythrobacter)
Derived from the reference map by orthology, which does not show that the pathway is active here.
Only part of this genome's gene assignments is listed here.

Reaction sequence 1
1) Pyruvate + Thiamin diphosphate => 2-(alpha-Hydroxyethyl)thiamine diphosphate. Pyruvate + Thiamin diphosphate <=> 2-(alpha-Hydroxyethyl)thiamine diphosphate + CO2 (R00014, EC 1.2.4.1). Catalysed by pyruvate dehydrogenase E1 component subunit alpha: pdhA (CD351_10305); pyruvate dehydrogenase E1 component subunit beta: CD351_10300.
2) 2-(alpha-Hydroxyethyl)thiamine diphosphate + Enzyme N6-(lipoyl)lysine <=> [Dihydrolipoyllysine-residue acetyltransferase] S-acetyldihydrolipoyllysine + Thiamin diphosphate (R03270, EC 1.2.4.1). Catalysed by pyruvate dehydrogenase E1 component subunit alpha: pdhA; pyruvate dehydrogenase E1 component subunit beta: CD351_10300.
3) [Dihydrolipoyllysine-residue acetyltransferase] S-acetyldihydrolipoyllysine <=> Acetyl-CoA + Enzyme N6-(dihydrolipoyl)lysine. Acetyl-CoA + Enzyme N6-(dihydrolipoyl)lysine <=> CoA + [Dihydrolipoyllysine-residue acetyltransferase] S-acetyldihydrolipoyllysine (R02569, EC 2.3.1.12). Catalysed by pyruvate dehydrogenase E2 component (dihydrolipoyllysine-residue acetyltransferase): CD351_10085.
- Alternative to steps 1-3: Pyruvate => Acetyl-CoA. Pyruvate + CoA + NAD+ <=> Acetyl-CoA + CO2 + NADH + H+ (R00209, EC 1.2.1.104). Catalysed by pyruvate dehydrogenase E1 component subunit alpha: pdhA; pyruvate dehydrogenase E1 component subunit beta: CD351_10300; dihydrolipoyl dehydrogenase: lpdA (CD351_10100), lpdA (CD351_11880); pyruvate dehydrogenase E2 component (dihydrolipoyllysine-residue acetyltransferase): CD351_10085.
4) Enzyme N6-(dihydrolipoyl)lysine <=> Enzyme N6-(lipoyl)lysine. Enzyme N6-(dihydrolipoyl)lysine + NAD+ <=> Enzyme N6-(lipoyl)lysine + NADH + H+ (R07618, EC 1.8.1.4). Catalysed by dihydrolipoyl dehydrogenase: lpdA.

Reaction sequence 2
1) Phosphoenolpyruvate + CO2 => Oxaloacetate. Orthophosphate + Oxaloacetate <=> H2O + Phosphoenolpyruvate + CO2 (R00345, EC 4.1.1.31). Catalysed by phosphoenolpyruvate carboxylase: CD351_05185.
2) Oxaloacetate <=> (S)-Malate. (S)-Malate + NAD+ <=> Oxaloacetate + NADH + H+ (R00342, EC 1.1.1.37). Catalysed by malate dehydrogenase: mdh (CD351_11845).

Reaction sequence 3
1) (S)-Malate <=> Pyruvate + CO2. (S)-Malate + NADP+ <=> Pyruvate + CO2 + NADPH + H+ (R00216, EC 1.1.1.40). Catalysed by malate dehydrogenase (oxaloacetate-decarboxylating)(NADP+): CD351_01075.
2) Pyruvate <=> Phosphoenolpyruvate. ATP + Pyruvate + Orthophosphate <=> AMP + Phosphoenolpyruvate + Diphosphate (R00206, EC 2.7.9.1). Catalysed by pyruvate, orthophosphate dikinase: CD351_09825.

Further reactions
- Phosphoenolpyruvate => Pyruvate. ATP + Pyruvate <=> ADP + Phosphoenolpyruvate (R00200, EC 2.7.1.40). Catalysed by pyruvate kinase: pyk (CD351_00830).
- Acetate <=> Acetyl adenylate. ATP + Acetate <=> Diphosphate + Acetyl adenylate (R00316, EC 6.2.1.1). Catalysed by acetyl-CoA synthetase: acs (CD351_04935), acs (CD351_14060).
- Acetyl adenylate <=> Acetyl-CoA. Acetyl adenylate + CoA <=> AMP + Acetyl-CoA (R00236, EC 6.2.1.1). Catalysed by acetyl-CoA synthetase: acs.
- Acetyl-CoA => Acetoacetyl-CoA. 2 Acetyl-CoA <=> CoA + Acetoacetyl-CoA (R00238, EC 2.3.1.9). Catalysed by acetyl-CoA C-acetyltransferase: CD351_02995, CD351_03085, CD351_04325, CD351_04330, CD351_05760, CD351_10590.
- Acetyl-CoA => (S)-Malate. (S)-Malate + CoA <=> Acetyl-CoA + H2O + Glyoxylate (R00472, EC 2.3.3.9). Catalysed by malate synthase: CD351_12790.
- Acetyl-CoA => Malonyl-CoA. ATP + Acetyl-CoA + HCO3- <=> ADP + Orthophosphate + Malonyl-CoA (R00742, EC 6.4.1.2). Catalysed by acetyl-CoA carboxylase, biotin carboxylase subunit: accC (CD351_07595); acetyl-CoA carboxylase carboxyl transferase subunit alpha: CD351_08820; acetyl-CoA carboxylase carboxyl transferase subunit beta: CD351_11505; acetyl-CoA carboxylase biotin carboxyl carrier protein: accB (CD351_07600).
- Acetyl-CoA => alpha-Isopropylmalate. alpha-Isopropylmalate + CoA <=> Acetyl-CoA + 3-Methyl-2-oxobutanoic acid + H2O (R01213, EC 2.3.3.13). Catalysed by 2-isopropylmalate synthase: leuA (CD351_09365).
- Oxaloacetate <=> Phosphoenolpyruvate. ATP + Oxaloacetate <=> ADP + Phosphoenolpyruvate + CO2 (R00341, EC 4.1.1.49). Catalysed by phosphoenolpyruvate carboxykinase (ATP): CD351_06605.
- Phosphoenolpyruvate => Pyruvate. Nucleoside triphosphate + Pyruvate <=> NDP + Phosphoenolpyruvate (R02320, EC 2.7.1.40). Catalysed by pyruvate kinase: pyk.
- (S)-Malate <=> Fumarate. (S)-Malate <=> Fumarate + H2O (R01082, EC 4.2.1.2). Catalysed by fumarate hydratase, class II: fumC (CD351_02190).
- (S)-Lactate => Pyruvate. (S)-Lactate + 2 Ferricytochrome c <=> Pyruvate + 2 Ferrocytochrome c + 2 H+ (R00196, EC 1.1.2.3). Catalysed by L-lactate dehydrogenase (cytochrome): CD351_09380.
- (S)-Lactate => Acetate. (S)-Lactate + Oxygen <=> Acetate + CO2 + H2O (R00319, EC 1.13.12.4). Catalysed by lactate 2-monooxygenase: CD351_13195.
- Acetaldehyde <=> Acetyl-CoA. Acetaldehyde + CoA + NAD+ <=> Acetyl-CoA + NADH + H+ (R00228, EC 1.2.1.10). Catalysed by acetaldehyde dehydrogenase: CD351_08250.
- Ethanol <=> Acetaldehyde. Ethanol + NAD+ <=> Acetaldehyde + NADH + H+ (R00754, EC 1.1.1.1). Catalysed by S-(hydroxymethyl)glutathione dehydrogenase / alcohol dehydrogenase: CD351_03950, CD351_14665.
- (R)-S-Lactoylglutathione => (R)-Lactate. (R)-S-Lactoylglutathione + H2O <=> Glutathione + (R)-Lactate (R01736, EC 3.1.2.6). Catalysed by hydroxyacylglutathione hydrolase: gloB (CD351_11410), CD351_12490.
- (R)-S-Lactoylglutathione <=> Methylglyoxal. (R)-S-Lactoylglutathione <=> Glutathione + Methylglyoxal (R02530, EC 4.4.1.5). Catalysed by lactoylglutathione lyase: CD351_05560.

Name of this pathway: Pyruvate metabolism - Erythrobacter sp. KY5
KEGG pathway erk00620
Class: Metabolism > Carbohydrate metabolism

Modules complete in this genome
- CAM (Crassulacean acid metabolism), dark (M00168)
- Pyruvate oxidation, pyruvate => acetyl-CoA (M00307)
- CAM (Crassulacean acid metabolism), light (M00169)
